One subsystem of Path2Models BMID000000142756, a genome-scale metabolic model of Streptococcus suis D9: 2 reactions and 2 genes.
The model assigns no subsystems; reactions are grouped by the KEGG pathway of their KEGG reaction, so a group may be only a fragment of its pathway. Arrows are two-way because the pipeline did not curate directions.

- H(+) + NADH(2-) + acetyl-CoA(4-) <-> CoA + acetaldehyde + NAD(+) in the intracellular. acetaldehyde:NAD+ oxidoreductase (CoA-acetylating) (EC 1.2.1.10), encoded by SSUD9_0306.
- 2-Hydroxy-5-methyl-cis,cis-muconate <-> 5-methyl-2-oxo-3-hexene-1,6-dioate in the intracellular. 2-Hydroxy-5-methyl-cis,cis-muconate 2-Oxo-5-methyl-cis-muconate isomerase (EC 5.3.2.-), encoded by SSUD9_0990.

Subsystem: Xylene degradation